One subsystem of 1408268.58 (emmamglass/Bacterial_Pathogens_GENRE_Database), a genome-scale metabolic model of Corynebacterium ulcerans FRC58: 3 reactions and 1 gene.
The model file names no subsystems; reactions are grouped by the subsystem or pathway that their identifiers have in BiGG, VMH, KEGG or MetaCyc, so a group may be only a fragment of its pathway.
Gene identifiers with a prefix, such as cul:CULC22_00360, appear to be sequence matches in KEGG and can belong to other species.

reaction | equation | compartment | EC | gene rule | PMID
rxn07804 | Trinitrotoluene + 2 NADPH + 2 H+ <-> 4-Hydroxylamino-2,6-dinitrotoluene + H2O + 2 NADP | cytosol | 1.-.-.- | cul:CULC22_00360 | -
rxn07807 | 2 NADH + 2 H+ + Trinitrotoluene <-> H2O + 2 NAD + 4-Hydroxylamino-2,6-dinitrotoluene | cytosol | 1.-.-.- | cul:CULC22_00360 | -
rxn07832 | 2 NADH + 2 H+ + Trinitrotoluene <-> 2-Hydroxylamino-4,6-dinitrotoluene + H2O + 2 NAD | cytosol | 1.-.-.- | cul:CULC22_00360 | -

Subsystem: Nitrotoluene degradation